Tryptophan metabolism in Streptococcus pneumoniae SP3 BS71
Subsystem of AGORA2 Streptococcus pneumoniae SP3 BS71, a genome-scale metabolic model of Streptococcus pneumoniae SP3 BS71, version 2.01. It holds 8 reactions and 10 genes.

1. anthranilate synthase (ANS), EC 4.1.3.27
   chorismate + L-glutamine -> anthranilate + L-glutamate + H+ + Pyruvate  (cytosol)
   Genes: 406556.6.714_1.peg

2. anthranilate phosphoribosyltransferase (ANPRT), EC 2.4.2.18
   anthranilate + 5-Phospho-alpha-D-ribose 1-diphosphate -> Diphosphate + N-(5-Phospho-D-ribosyl)anthranilate  (cytosol)
   Genes: 406556.6.712_5.peg

3. phosphoribosylanthranilate isomerase (PRAI), EC 5.3.1.24
   N-(5-Phospho-D-ribosyl)anthranilate <-> 1-(2-Carboxyphenylamino)-1-deoxy-D-ribulose 5-phosphate  (cytosol)
   Genes: 406556.6.710_6.peg

4. indole-3-glycerol-phosphate synthase (IGPS), EC 4.1.1.48
   1-(2-Carboxyphenylamino)-1-deoxy-D-ribulose 5-phosphate + H+ -> C-(3-Indolyl)-glycerol 3-phosphate + CO2 + H2O  (cytosol)
   Genes: 406556.6.711_9.peg

5. tryptophan synthase (indoleglycerol phosphate) (TRPS1), EC 4.2.1.20
   C-(3-Indolyl)-glycerol 3-phosphate + L-serine -> Glyceraldehyde 3-phosphate + H2O + L-tryptophan  (cytosol)
   Genes: 406556.6.708_10.peg or 406556.6.709_11.peg

6. (1S,2R)-1-C-(indol-3-yl)glycerol 3-phosphate (TRPS3r), EC 4.2.1.20
   C-(3-Indolyl)-glycerol 3-phosphate <-> Glyceraldehyde 3-phosphate + Indole  (cytosol)
   Genes: CGSSP3BS71_RS15980 and CGSSP3BS71_RS15985

7. tryptophan synthase (indole) (TRPS2), EC 4.2.1.122, 4.2.1.20
   Indole + L-serine -> H2O + L-tryptophan  (cytosol)
   Genes: CGSSP3BS71_RS15980 and CGSSP3BS71_RS15985

8. anthranilate synthase 2 (ANS2), EC 4.1.3.27
   chorismate + Ammonium -> anthranilate + H2O + H+ + Pyruvate  (cytosol)
   Genes: CGSSP3BS71_RS16010 and CGSSP3BS71_RS16005